Cardiolipin Biosynthesis CL(i-12:0/i-13:0/i-21:0/a-21:0)[rac] (SMP0557800)

Organism: Bos taurus
Category: Metabolite Pathway / Metabolic
Propagated by homology from SMP0382426

Description:
Cardiolipin (CL) is an important component of the inner mitochondrial membrane where it constitutes about 20% of the total lipid composition. It is essential for the optimal function of numerous enzymes that are involved in mitochondrial energy metabolism (Wikipedia). Cardiolipin biosynthesis occurs mainly in the mitochondria, but there also exists an alternative synthesis route for CDP-diacylglycerol that takes place in the endoplasmic reticulum. This second route may supplement this pathway. All membrane-localized enzymes are coloured dark green in the image. First, dihydroxyacetone phosphate (or glycerone phosphate) from glycolysis is used by the cytosolic enzyme glycerol-3-phosphate dehydrogenase [NAD(+)] to synthesize sn-glycerol 3-phosphate. Second, the mitochondrial outer membrane enzyme glycerol-3-phosphate acyltransferase esterifies an acyl-group to the sn-1 position of sn-glycerol 3-phosphate to form 1-acyl-sn-glycerol 3-phosphate (lysophosphatidic acid or LPA). Third, the enzyme 1-acyl-sn-glycerol-3-phosphate acyltransferase converts LPA into phosphatidic acid (PA or 1,2-diacyl-sn-glycerol 3-phosphate) by esterifying an acyl-group to the sn-2 position of the glycerol backbone. PA is then transferred to the inner mitochondrial membrane to continue cardiolipin synthesis. Fourth, magnesium-dependent phosphatidate cytidylyltransferase catalyzes the conversion of PA into CDP-diacylglycerol. Fifth, CDP-diacylglycerol--glycerol-3-phosphate 3-phosphatidyltransferase synthesizes phosphatidylglycerophosphate (PGP). Sixth, phosphatidylglycerophosphatase and protein-tyrosine phosphatase dephosphorylates PGP to form phosphatidylglycerol (PG). Last, cardiolipin synthase catalyzes the synthesis of cardiolipin by transferring a phosphatidyl group from a second CDP-diacylglycerol to PG. It requires a divalent metal cation cofactor.

Reactions among these elements:
1. Dihydroxyacetone phosphate + NADH => Glycerol 3-phosphate + NAD; catalysed by Glycerol-3-phosphate dehydrogenase [NAD(+)], cytoplasmic (GPD1)
2. Isododecanoyl-CoA + Glycerol 3-phosphate => Coenzyme A + LysoPA(i-12:0/0:0); catalysed by Glycerol-3-phosphate acyltransferase
3. LysoPA(i-12:0/0:0) + Isotridecanoyl-CoA => PA(i-12:0/i-13:0) + Coenzyme A; catalysed by 1-Acyl-sn-glycerol-3-phosphate acyltransferase epsilon
4. Cytidine triphosphate + PA(i-12:0/i-13:0) => Pyrophosphate + CDP-DG(i-12:0/i-13:0); catalysed by Phosphatidate cytidylyltransferase 2
5. CDP-DG(i-12:0/i-13:0) + Glycerol 3-phosphate => PGP(i-12:0/i-13:0) + Cytidine monophosphate; catalysed by CDP-diacylglycerol--glycerol-3-phosphate 3-phosphatidyltransferase, mitochondrial

Proteins:
Glycerol-3-phosphate dehydrogenase [NAD(+)], cytoplasmic (GPD1, Q5EA88); Glycerol-3-phosphate dehydrogenase [NAD(+)], cytoplasmic (GPD1, Q2HJE6); Phosphatidate cytidylyltransferase 2 (CDS2, A0JNC1); CDP-diacylglycerol--glycerol-3-phosphate 3-phosphatidyltransferase, mitochondrial (PGS1, Q2KJ28); Glycerol-3-phosphate acyltransferase; 1-Acyl-sn-glycerol-3-phosphate acyltransferase epsilon; Phosphatidylglycerophosphatase and protein-tyrosine phosphatase 1; Cardiolipin synthase

Genes in the diagram:
GPAM, AGPAT4, PTPMT1, CRLS1

Metabolites:
CDP-DG(i-12:0/i-13:0); CDP-DG(i-21:0/a-21:0); Coenzyme A; Cytidine monophosphate; Cytidine triphosphate; Dihydroxyacetone phosphate; Glycerol 3-phosphate; Hydrogen Ion; Isododecanoyl-CoA; Isotridecanoyl-CoA; LysoPA(i-12:0/0:0); NAD; NADH; PA(i-12:0/i-13:0); PG(16:0/16:0); PGP(i-12:0/i-13:0); Phosphate; Pyrophosphate; Water

References:
PMID 16305752, PMID 16276094, PMID 19393038